Intracellular source/sink in Synechococcus elongatus PCC 7942 = FACHB-805
Subsystem of iMS837_modified (MSBIDynamics/SE7942_beta_hydroxyaspartate_GEM), a genome-scale metabolic model of Synechococcus elongatus PCC 7942 = FACHB-805. It holds 1 reaction.
The model file names no subsystems; reactions are grouped by the subsystem or pathway that their identifiers have in BiGG, VMH, KEGG or MetaCyc, so a group may be only a fragment of its pathway.

Boundary reactions, cytosol, leaves the system: Fumarate.